A KEGG organism pathway
Organism: Agarivorans sp. B2Z047 (Prokaryotes > Bacteria > other Gammaproteobacteria > Agarivorans)
Derived from the reference map by orthology, which does not show that the pathway is active here.

Reaction sequence 1
1. Acetyl-[acyl-carrier protein] + Malonyl-[acyl-carrier protein] => Acetoacetyl-[acp]. Acetyl-[acyl-carrier protein] + Malonyl-[acyl-carrier protein] <=> Acetoacetyl-[acp] + CO2 + Acyl-carrier protein (R04355, EC 2.3.1.179, 2.3.1.41). Catalysed by 3-oxoacyl-[acyl-carrier-protein] synthase I: fabB (LQZ07_15505); 3-oxoacyl-[acyl-carrier-protein] synthase II: fabF (LQZ07_13955).
2. Acetoacetyl-[acp] => (3R)-3-Hydroxybutanoyl-[acyl-carrier protein]. (3R)-3-Hydroxybutanoyl-[acyl-carrier protein] + NADP+ <=> Acetoacetyl-[acp] + NADPH + H+ (R04533, EC 1.1.1.100). Catalysed by 3-oxoacyl-[acyl-carrier protein] reductase: fabG (LQZ07_13965).
3. (3R)-3-Hydroxybutanoyl-[acyl-carrier protein] => But-2-enoyl-[acyl-carrier protein]. (3R)-3-Hydroxybutanoyl-[acyl-carrier protein] <=> But-2-enoyl-[acyl-carrier protein] + H2O (R04428, EC 4.2.1.59). Catalysed by 3-hydroxyacyl-[acyl-carrier protein] dehydratase / trans-2-decenoyl-[acyl-carrier protein] isomerase: fabA (LQZ07_13050); 3-hydroxyacyl-[acyl-carrier-protein] dehydratase: fabZ (LQZ07_09865).
4. But-2-enoyl-[acyl-carrier protein] => Butyryl-[acp]. Butyryl-[acp] + NAD+ <=> But-2-enoyl-[acyl-carrier protein] + NADH + H+ (R04429, EC 1.3.1.9). Catalysed by enoyl-[acyl-carrier protein] reductase / trans-2-enoyl-CoA reductase (NAD+): LQZ07_15355, LQZ07_23620.
5. Butyryl-[acp] + Malonyl-[acyl-carrier protein] => 3-Oxohexanoyl-[acp]. Butyryl-[acp] + Malonyl-[acyl-carrier protein] <=> 3-Oxohexanoyl-[acp] + CO2 + Acyl-carrier protein (R04952, EC 2.3.1.179, 2.3.1.41). Catalysed by 3-oxoacyl-[acyl-carrier-protein] synthase I: fabB; 3-oxoacyl-[acyl-carrier-protein] synthase II: fabF.
6. 3-Oxohexanoyl-[acp] => (3R)-3-Hydroxyhexanoyl-[acyl-carrier protein]. (3R)-3-Hydroxyhexanoyl-[acyl-carrier protein] + NADP+ <=> 3-Oxohexanoyl-[acp] + NADPH + H+ (R04953, EC 1.1.1.100). Catalysed by 3-oxoacyl-[acyl-carrier protein] reductase: fabG.
7. (3R)-3-Hydroxyhexanoyl-[acyl-carrier protein] => trans-Hex-2-enoyl-[acp]. (3R)-3-Hydroxyhexanoyl-[acyl-carrier protein] <=> trans-Hex-2-enoyl-[acp] + H2O (R04954, EC 4.2.1.59). Catalysed by 3-hydroxyacyl-[acyl-carrier protein] dehydratase / trans-2-decenoyl-[acyl-carrier protein] isomerase: fabA; 3-hydroxyacyl-[acyl-carrier-protein] dehydratase: fabZ.
8. trans-Hex-2-enoyl-[acp] => Hexanoyl-[acp]. Hexanoyl-[acp] + NAD+ <=> trans-Hex-2-enoyl-[acp] + NADH + H+ (R04955, EC 1.3.1.9). Catalysed by enoyl-[acyl-carrier protein] reductase / trans-2-enoyl-CoA reductase (NAD+): LQZ07_15355, LQZ07_23620.
9. Hexanoyl-[acp] + Malonyl-[acyl-carrier protein] => 3-Oxooctanoyl-[acp]. Hexanoyl-[acp] + Malonyl-[acyl-carrier protein] <=> 3-Oxooctanoyl-[acp] + CO2 + Acyl-carrier protein (R04957, EC 2.3.1.179, 2.3.1.41). Catalysed by 3-oxoacyl-[acyl-carrier-protein] synthase I: fabB; 3-oxoacyl-[acyl-carrier-protein] synthase II: fabF.
10. 3-Oxooctanoyl-[acp] => (3R)-3-Hydroxyoctanoyl-[acyl-carrier protein]. (3R)-3-Hydroxyoctanoyl-[acyl-carrier protein] + NADP+ <=> 3-Oxooctanoyl-[acp] + NADPH + H+ (R04536, EC 1.1.1.100). Catalysed by 3-oxoacyl-[acyl-carrier protein] reductase: fabG.
11. (3R)-3-Hydroxyoctanoyl-[acyl-carrier protein] => trans-Oct-2-enoyl-[acp]. (3R)-3-Hydroxyoctanoyl-[acyl-carrier protein] <=> trans-Oct-2-enoyl-[acp] + H2O (R04537, EC 4.2.1.59). Catalysed by 3-hydroxyacyl-[acyl-carrier protein] dehydratase / trans-2-decenoyl-[acyl-carrier protein] isomerase: fabA; 3-hydroxyacyl-[acyl-carrier-protein] dehydratase: fabZ.
12. trans-Oct-2-enoyl-[acp] => Octanoyl-[acp]. Octanoyl-[acp] + NAD+ <=> trans-Oct-2-enoyl-[acp] + NADH + H+ (R04958, EC 1.3.1.9). Catalysed by enoyl-[acyl-carrier protein] reductase / trans-2-enoyl-CoA reductase (NAD+): LQZ07_15355, LQZ07_23620.
13. Octanoyl-[acp] + Malonyl-[acyl-carrier protein] => 3-Oxodecanoyl-[acp]. Octanoyl-[acp] + Malonyl-[acyl-carrier protein] <=> 3-Oxodecanoyl-[acp] + CO2 + Acyl-carrier protein (R04960, EC 2.3.1.179, 2.3.1.41). Catalysed by 3-oxoacyl-[acyl-carrier-protein] synthase I: fabB; 3-oxoacyl-[acyl-carrier-protein] synthase II: fabF.
14. 3-Oxodecanoyl-[acp] => (3R)-3-Hydroxydecanoyl-[acyl-carrier protein]. (3R)-3-Hydroxydecanoyl-[acyl-carrier protein] + NADP+ <=> 3-Oxodecanoyl-[acp] + NADPH (R04534, EC 1.1.1.100). Catalysed by 3-oxoacyl-[acyl-carrier protein] reductase: fabG.
15. (3R)-3-Hydroxydecanoyl-[acyl-carrier protein] => trans-Dec-2-enoyl-[acp]. (3R)-3-Hydroxydecanoyl-[acyl-carrier protein] <=> trans-Dec-2-enoyl-[acp] + H2O (R04535, EC 4.2.1.59). Catalysed by 3-hydroxyacyl-[acyl-carrier protein] dehydratase / trans-2-decenoyl-[acyl-carrier protein] isomerase: fabA; 3-hydroxyacyl-[acyl-carrier-protein] dehydratase: fabZ.
16. trans-Dec-2-enoyl-[acp] => Decanoyl-[acp]. Decanoyl-[acp] + NAD+ <=> trans-Dec-2-enoyl-[acp] + NADH + H+ (R04961, EC 1.3.1.9). Catalysed by enoyl-[acyl-carrier protein] reductase / trans-2-enoyl-CoA reductase (NAD+): LQZ07_15355, LQZ07_23620.
17. Decanoyl-[acp] + Malonyl-[acyl-carrier protein] => 3-Oxododecanoyl-[acp]. Decanoyl-[acp] + Malonyl-[acyl-carrier protein] <=> 3-Oxododecanoyl-[acp] + CO2 + Acyl-carrier protein (R04963, EC 2.3.1.179, 2.3.1.41). Catalysed by 3-oxoacyl-[acyl-carrier-protein] synthase I: fabB; 3-oxoacyl-[acyl-carrier-protein] synthase II: fabF.
18. 3-Oxododecanoyl-[acp] => (3R)-3-Hydroxydodecanoyl-[acyl-carrier protein]. (3R)-3-Hydroxydodecanoyl-[acyl-carrier protein] + NADP+ <=> 3-Oxododecanoyl-[acp] + NADPH + H+ (R04964, EC 1.1.1.100). Catalysed by 3-oxoacyl-[acyl-carrier protein] reductase: fabG.
19. (3R)-3-Hydroxydodecanoyl-[acyl-carrier protein] => trans-Dodec-2-enoyl-[acp]. (3R)-3-Hydroxydodecanoyl-[acyl-carrier protein] <=> trans-Dodec-2-enoyl-[acp] + H2O (R04965, EC 4.2.1.59). Catalysed by 3-hydroxyacyl-[acyl-carrier protein] dehydratase / trans-2-decenoyl-[acyl-carrier protein] isomerase: fabA; 3-hydroxyacyl-[acyl-carrier-protein] dehydratase: fabZ.
20. trans-Dodec-2-enoyl-[acp] => Dodecanoyl-[acyl-carrier protein]. Dodecanoyl-[acyl-carrier protein] + NAD+ <=> trans-Dodec-2-enoyl-[acp] + NADH + H+ (R04724, EC 1.3.1.9). Catalysed by enoyl-[acyl-carrier protein] reductase / trans-2-enoyl-CoA reductase (NAD+): LQZ07_15355, LQZ07_23620.
21. Dodecanoyl-[acyl-carrier protein] + Malonyl-[acyl-carrier protein] => 3-Oxotetradecanoyl-[acp]. Dodecanoyl-[acyl-carrier protein] + Malonyl-[acyl-carrier protein] <=> 3-Oxotetradecanoyl-[acp] + CO2 + Acyl-carrier protein (R04726, EC 2.3.1.179, 2.3.1.41). Catalysed by 3-oxoacyl-[acyl-carrier-protein] synthase I: fabB; 3-oxoacyl-[acyl-carrier-protein] synthase II: fabF.
22. 3-Oxotetradecanoyl-[acp] => (3R)-3-Hydroxytetradecanoyl-[acyl-carrier protein]. (3R)-3-Hydroxytetradecanoyl-[acyl-carrier protein] + NADP+ <=> 3-Oxotetradecanoyl-[acp] + NADPH + H+ (R04566, EC 1.1.1.100). Catalysed by 3-oxoacyl-[acyl-carrier protein] reductase: fabG.
23. (3R)-3-Hydroxytetradecanoyl-[acyl-carrier protein] => trans-Tetradec-2-enoyl-[acp]. (3R)-3-Hydroxytetradecanoyl-[acyl-carrier protein] <=> trans-Tetradec-2-enoyl-[acp] + H2O (R04568, EC 4.2.1.59). Catalysed by 3-hydroxyacyl-[acyl-carrier protein] dehydratase / trans-2-decenoyl-[acyl-carrier protein] isomerase: fabA; 3-hydroxyacyl-[acyl-carrier-protein] dehydratase: fabZ.
24. trans-Tetradec-2-enoyl-[acp] => Tetradecanoyl-[acp]. Tetradecanoyl-[acp] + NAD+ <=> trans-Tetradec-2-enoyl-[acp] + NADH + H+ (R04966, EC 1.3.1.9). Catalysed by enoyl-[acyl-carrier protein] reductase / trans-2-enoyl-CoA reductase (NAD+): LQZ07_15355, LQZ07_23620.
25. Tetradecanoyl-[acp] + Malonyl-[acyl-carrier protein] => 3-Oxohexadecanoyl-[acp]. Tetradecanoyl-[acp] + Malonyl-[acyl-carrier protein] <=> 3-Oxohexadecanoyl-[acp] + CO2 + Acyl-carrier protein (R04968, EC 2.3.1.179, 2.3.1.41). Catalysed by 3-oxoacyl-[acyl-carrier-protein] synthase I: fabB; 3-oxoacyl-[acyl-carrier-protein] synthase II: fabF.
26. 3-Oxohexadecanoyl-[acp] => (3R)-3-Hydroxypalmitoyl-[acyl-carrier protein]. (3R)-3-Hydroxypalmitoyl-[acyl-carrier protein] + NADP+ <=> 3-Oxohexadecanoyl-[acp] + NADPH + H+ (R04543, EC 1.1.1.100). Catalysed by 3-oxoacyl-[acyl-carrier protein] reductase: fabG.
27. (3R)-3-Hydroxypalmitoyl-[acyl-carrier protein] => trans-Hexadec-2-enoyl-[acp]. (3R)-3-Hydroxypalmitoyl-[acyl-carrier protein] <=> trans-Hexadec-2-enoyl-[acp] + H2O (R04544, EC 4.2.1.59). Catalysed by 3-hydroxyacyl-[acyl-carrier protein] dehydratase / trans-2-decenoyl-[acyl-carrier protein] isomerase: fabA; 3-hydroxyacyl-[acyl-carrier-protein] dehydratase: fabZ.
28. trans-Hexadec-2-enoyl-[acp] => Hexadecanoyl-[acp]. Hexadecanoyl-[acp] + NAD+ <=> trans-Hexadec-2-enoyl-[acp] + NADH + H+ (R04969, EC 1.3.1.9). Catalysed by enoyl-[acyl-carrier protein] reductase / trans-2-enoyl-CoA reductase (NAD+): LQZ07_15355, LQZ07_23620.

Reaction sequence 2 (genes listed for only part of it)
1. Palmitoyl-CoA => trans-Hexadec-2-enoyl-CoA. Palmitoyl-CoA + FAD <=> trans-Hexadec-2-enoyl-CoA + FADH2 (R01279, EC 1.3.99.-). Catalysed by acyl-CoA dehydrogenase: fadE (LQZ07_08165), LQZ07_14540.
2. trans-Hexadec-2-enoyl-CoA <=> (S)-3-Hydroxyhexadecanoyl-CoA. (S)-3-Hydroxyhexadecanoyl-CoA <=> trans-Hexadec-2-enoyl-CoA + H2O (R04738, EC 4.2.1.17). Catalysed by 3-hydroxyacyl-CoA dehydrogenase / enoyl-CoA hydratase / 3-hydroxybutyryl-CoA epimerase: fadJ (LQZ07_15580); 3-hydroxyacyl-CoA dehydrogenase / enoyl-CoA hydratase / 3-hydroxybutyryl-CoA epimerase / enoyl-CoA isomerase: fadB (LQZ07_00095).
3. (S)-3-Hydroxyhexadecanoyl-CoA <=> 3-Oxopalmitoyl-CoA. (S)-3-Hydroxyhexadecanoyl-CoA + NAD+ <=> 3-Oxopalmitoyl-CoA + NADH + H+ (R04737, EC 1.1.1.35). Catalysed by 3-hydroxyacyl-CoA dehydrogenase / enoyl-CoA hydratase / 3-hydroxybutyryl-CoA epimerase: fadJ; 3-hydroxyacyl-CoA dehydrogenase / enoyl-CoA hydratase / 3-hydroxybutyryl-CoA epimerase / enoyl-CoA isomerase: fadB.
4. 3-Oxopalmitoyl-CoA <=> Tetradecanoyl-CoA + Acetyl-CoA. Tetradecanoyl-CoA + Acetyl-CoA <=> CoA + 3-Oxopalmitoyl-CoA (R03991, EC 2.3.1.16). Catalysed by acetyl-CoA acyltransferase: fadA (LQZ07_00090), fadI (LQZ07_15585).
5. Tetradecanoyl-CoA => trans-Tetradec-2-enoyl-CoA. Tetradecanoyl-CoA + FAD <=> trans-Tetradec-2-enoyl-CoA + FADH2 (R03990, EC 1.3.99.-). Catalysed by acyl-CoA dehydrogenase: fadE, LQZ07_14540.
6. trans-Tetradec-2-enoyl-CoA <=> (S)-3-Hydroxytetradecanoyl-CoA. (S)-3-Hydroxytetradecanoyl-CoA <=> trans-Tetradec-2-enoyl-CoA + H2O (R04740, EC 4.2.1.17). Catalysed by 3-hydroxyacyl-CoA dehydrogenase / enoyl-CoA hydratase / 3-hydroxybutyryl-CoA epimerase: fadJ; 3-hydroxyacyl-CoA dehydrogenase / enoyl-CoA hydratase / 3-hydroxybutyryl-CoA epimerase / enoyl-CoA isomerase: fadB.
7. (S)-3-Hydroxytetradecanoyl-CoA <=> 3-Oxotetradecanoyl-CoA. (S)-3-Hydroxytetradecanoyl-CoA + NAD+ <=> 3-Oxotetradecanoyl-CoA + NADH (R04739, EC 1.1.1.35). Catalysed by 3-hydroxyacyl-CoA dehydrogenase / enoyl-CoA hydratase / 3-hydroxybutyryl-CoA epimerase: fadJ; 3-hydroxyacyl-CoA dehydrogenase / enoyl-CoA hydratase / 3-hydroxybutyryl-CoA epimerase / enoyl-CoA isomerase: fadB.
8. 3-Oxotetradecanoyl-CoA <=> Lauroyl-CoA + Acetyl-CoA. Lauroyl-CoA + Acetyl-CoA <=> CoA + 3-Oxotetradecanoyl-CoA (R03858, EC 2.3.1.16). Catalysed by acetyl-CoA acyltransferase: fadA, fadI.
9. Lauroyl-CoA => 2-trans-Dodecenoyl-CoA. Lauroyl-CoA + FAD <=> 2-trans-Dodecenoyl-CoA + FADH2 (R03857, EC 1.3.99.-). Catalysed by acyl-CoA dehydrogenase: fadE, LQZ07_14540.
10. 2-trans-Dodecenoyl-CoA <=> (S)-3-Hydroxydodecanoyl-CoA. (S)-3-Hydroxydodecanoyl-CoA <=> 2-trans-Dodecenoyl-CoA + H2O (R04170, EC 4.2.1.17). Catalysed by 3-hydroxyacyl-CoA dehydrogenase / enoyl-CoA hydratase / 3-hydroxybutyryl-CoA epimerase: fadJ; 3-hydroxyacyl-CoA dehydrogenase / enoyl-CoA hydratase / 3-hydroxybutyryl-CoA epimerase / enoyl-CoA isomerase: fadB.
11. (S)-3-Hydroxydodecanoyl-CoA <=> 3-Oxododecanoyl-CoA. (S)-3-Hydroxydodecanoyl-CoA + NAD+ <=> 3-Oxododecanoyl-CoA + NADH + H+ (R04741, EC 1.1.1.35). Catalysed by 3-hydroxyacyl-CoA dehydrogenase / enoyl-CoA hydratase / 3-hydroxybutyryl-CoA epimerase: fadJ; 3-hydroxyacyl-CoA dehydrogenase / enoyl-CoA hydratase / 3-hydroxybutyryl-CoA epimerase / enoyl-CoA isomerase: fadB.
12. 3-Oxododecanoyl-CoA <=> Decanoyl-CoA + Acetyl-CoA. Decanoyl-CoA + Acetyl-CoA <=> CoA + 3-Oxododecanoyl-CoA (R04742, EC 2.3.1.16). Catalysed by acetyl-CoA acyltransferase: fadA, fadI.
13. Decanoyl-CoA => trans-Dec-2-enoyl-CoA. Decanoyl-CoA + FAD <=> trans-Dec-2-enoyl-CoA + FADH2 (R04754, EC 1.3.99.-). Catalysed by acyl-CoA dehydrogenase: fadE, LQZ07_14540.
14. trans-Dec-2-enoyl-CoA <=> (S)-Hydroxydecanoyl-CoA. (S)-Hydroxydecanoyl-CoA <=> trans-Dec-2-enoyl-CoA + H2O (R04744, EC 4.2.1.17). Catalysed by 3-hydroxyacyl-CoA dehydrogenase / enoyl-CoA hydratase / 3-hydroxybutyryl-CoA epimerase: fadJ; 3-hydroxyacyl-CoA dehydrogenase / enoyl-CoA hydratase / 3-hydroxybutyryl-CoA epimerase / enoyl-CoA isomerase: fadB.
15. (S)-Hydroxydecanoyl-CoA <=> 3-Oxodecanoyl-CoA. Reaction R04743. No gene is listed for this step.
16. 3-Oxodecanoyl-CoA <=> Octanoyl-CoA + Acetyl-CoA. Octanoyl-CoA + Acetyl-CoA <=> CoA + 3-Oxodecanoyl-CoA (R03778, EC 2.3.1.16). Catalysed by acetyl-CoA acyltransferase: fadA, fadI.
17. Octanoyl-CoA => trans-Oct-2-enoyl-CoA. Octanoyl-CoA + FAD <=> trans-Oct-2-enoyl-CoA + FADH2 (R03777, EC 1.3.99.-). Catalysed by acyl-CoA dehydrogenase: fadE, LQZ07_14540.
18. trans-Oct-2-enoyl-CoA <=> (S)-3-Hydroxyoctanoyl-CoA. (S)-3-Hydroxyoctanoyl-CoA <=> trans-Oct-2-enoyl-CoA + H2O (R04746, EC 4.2.1.17). Catalysed by 3-hydroxyacyl-CoA dehydrogenase / enoyl-CoA hydratase / 3-hydroxybutyryl-CoA epimerase: fadJ; 3-hydroxyacyl-CoA dehydrogenase / enoyl-CoA hydratase / 3-hydroxybutyryl-CoA epimerase / enoyl-CoA isomerase: fadB.
19. (S)-3-Hydroxyoctanoyl-CoA <=> 3-Oxooctanoyl-CoA. (S)-3-Hydroxyoctanoyl-CoA + NAD+ <=> 3-Oxooctanoyl-CoA + NADH + H+ (R04745, EC 1.1.1.35). Catalysed by 3-hydroxyacyl-CoA dehydrogenase / enoyl-CoA hydratase / 3-hydroxybutyryl-CoA epimerase: fadJ; 3-hydroxyacyl-CoA dehydrogenase / enoyl-CoA hydratase / 3-hydroxybutyryl-CoA epimerase / enoyl-CoA isomerase: fadB.
20. 3-Oxooctanoyl-CoA <=> Hexanoyl-CoA + Acetyl-CoA. Hexanoyl-CoA + Acetyl-CoA <=> CoA + 3-Oxooctanoyl-CoA (R04747, EC 2.3.1.16). Catalysed by acetyl-CoA acyltransferase: fadA, fadI.
21. Hexanoyl-CoA => trans-Hex-2-enoyl-CoA. Hexanoyl-CoA + FAD <=> trans-Hex-2-enoyl-CoA + FADH2 (R04751, EC 1.3.99.-). Catalysed by acyl-CoA dehydrogenase: fadE, LQZ07_14540.
22. trans-Hex-2-enoyl-CoA <=> (S)-Hydroxyhexanoyl-CoA. (S)-Hydroxyhexanoyl-CoA <=> trans-Hex-2-enoyl-CoA + H2O (R04749, EC 4.2.1.17). Catalysed by 3-hydroxyacyl-CoA dehydrogenase / enoyl-CoA hydratase / 3-hydroxybutyryl-CoA epimerase: fadJ; 3-hydroxyacyl-CoA dehydrogenase / enoyl-CoA hydratase / 3-hydroxybutyryl-CoA epimerase / enoyl-CoA isomerase: fadB.
23. (S)-Hydroxyhexanoyl-CoA <=> 3-Oxohexanoyl-CoA. (S)-Hydroxyhexanoyl-CoA + NAD+ <=> 3-Oxohexanoyl-CoA + NADH + H+ (R04748, EC 1.1.1.35). Catalysed by 3-hydroxyacyl-CoA dehydrogenase / enoyl-CoA hydratase / 3-hydroxybutyryl-CoA epimerase: fadJ; 3-hydroxyacyl-CoA dehydrogenase / enoyl-CoA hydratase / 3-hydroxybutyryl-CoA epimerase / enoyl-CoA isomerase: fadB.
24. 3-Oxohexanoyl-CoA <=> Butanoyl-CoA + Acetyl-CoA. Acetyl-CoA + Butanoyl-CoA <=> CoA + 3-Oxohexanoyl-CoA (R01177, EC 2.3.1.16). Catalysed by acetyl-CoA acyltransferase: fadA, fadI.
25. Butanoyl-CoA <=> Crotonoyl-CoA. Butanoyl-CoA + FAD <=> FADH2 + Crotonoyl-CoA (R01175, EC 1.3.99.-). Catalysed by acyl-CoA dehydrogenase: fadE, LQZ07_14540.
26. Crotonoyl-CoA <=> (S)-3-Hydroxybutanoyl-CoA. (S)-3-Hydroxybutanoyl-CoA <=> Crotonoyl-CoA + H2O (R03026, EC 4.2.1.17). Catalysed by 3-hydroxyacyl-CoA dehydrogenase / enoyl-CoA hydratase / 3-hydroxybutyryl-CoA epimerase: fadJ; 3-hydroxyacyl-CoA dehydrogenase / enoyl-CoA hydratase / 3-hydroxybutyryl-CoA epimerase / enoyl-CoA isomerase: fadB.
27. (S)-3-Hydroxybutanoyl-CoA <=> Acetoacetyl-CoA. (S)-3-Hydroxybutanoyl-CoA + NAD+ <=> Acetoacetyl-CoA + NADH + H+ (R01975, EC 1.1.1.35). Catalysed by 3-hydroxyacyl-CoA dehydrogenase / enoyl-CoA hydratase / 3-hydroxybutyryl-CoA epimerase: fadJ; 3-hydroxyacyl-CoA dehydrogenase / enoyl-CoA hydratase / 3-hydroxybutyryl-CoA epimerase / enoyl-CoA isomerase: fadB.
28. Acetoacetyl-CoA <=> Acetyl-CoA. 2 Acetyl-CoA <=> CoA + Acetoacetyl-CoA (R00238, EC 2.3.1.16). Catalysed by acetyl-CoA acyltransferase: fadA, fadI.

Reaction sequence 3 (genes listed for only part of it)
1. Acetyl-CoA => Malonyl-CoA. ATP + Acetyl-CoA + HCO3- <=> ADP + Orthophosphate + Malonyl-CoA (R00742, EC 6.4.1.2). Catalysed by acetyl-CoA carboxylase, biotin carboxylase subunit: accC (LQZ07_22750); acetyl-CoA carboxylase carboxyl transferase subunit alpha: accA (LQZ07_09890); acetyl-CoA carboxylase carboxyl transferase subunit beta: accD (LQZ07_15480); acetyl-CoA carboxylase biotin carboxyl carrier protein: accB (LQZ07_22745).
2. Malonyl-CoA => Malonyl-[acyl-carrier protein]. Malonyl-CoA + Acyl-carrier protein <=> CoA + Malonyl-[acyl-carrier protein] (R01626, EC 2.3.1.39). Catalysed by [acyl-carrier-protein] S-malonyltransferase: fabD (LQZ07_13970).
3. From the substrate of step 1: Acetyl-CoA => Acetyl-[acyl-carrier protein]. Reaction R01624. No gene is listed for this step.
4. Acetyl-[acyl-carrier protein] + Malonyl-[acyl-carrier protein] => Acetoacetyl-[acp]. Reaction R04355 (fabB, fabF), as in step 1 of reaction sequence 1.
* Alternative to steps 3-4: Acetyl-CoA + Malonyl-[acyl-carrier protein] => Acetoacetyl-[acp]. Acetyl-CoA + Malonyl-[acyl-carrier protein] <=> Acetoacetyl-[acp] + CoA + CO2 (R10707, EC 2.3.1.180). Catalysed by 3-oxoacyl-[acyl-carrier-protein] synthase III: LQZ07_06405, LQZ07_08805, LQZ07_13975.

Further reactions
* Hexadecanoic acid => Palmitoyl-CoA. ATP + Hexadecanoic acid + CoA <=> AMP + Palmitoyl-CoA + Diphosphate (R01280, EC 6.2.1.3). Catalysed by long-chain-fatty-acid---CoA ligase: LQZ07_06570, fadD (LQZ07_11700), LQZ07_15980.
* Hexadecanoyl-[acp] => 3-Oxostearoyl-[acp]. Hexadecanoyl-[acp] + Malonyl-[acyl-carrier protein] <=> 3-Oxostearoyl-[acp] + Acyl-carrier protein + CO2 (R07762, EC 2.3.1.179, 2.3.1.41). Catalysed by 3-oxoacyl-[acyl-carrier-protein] synthase I: fabB; 3-oxoacyl-[acyl-carrier-protein] synthase II: fabF.
* 3-Oxostearoyl-[acp] => (3R)-3-Hydroxyoctadecanoyl-[acyl-carrier protein]. 3-Oxostearoyl-[acp] + NADPH + H+ <=> (3R)-3-Hydroxyoctadecanoyl-[acyl-carrier protein] + NADP+ (R07763, EC 1.1.1.100). Catalysed by 3-oxoacyl-[acyl-carrier protein] reductase: fabG.
* (3R)-3-Hydroxyoctadecanoyl-[acyl-carrier protein] => (2E)-Octadecenoyl-[acp]. (3R)-3-Hydroxyoctadecanoyl-[acyl-carrier protein] <=> (2E)-Octadecenoyl-[acp] + H2O (R07764, EC 2.3.1.-, 4.2.1.-). Catalysed by 3-hydroxyacyl-[acyl-carrier-protein] dehydratase: fabZ.

The pathway described above: Fatty acid metabolism - Agarivorans sp. B2Z047
KEGG pathway agq01212
Class: Pathway map

Modules complete in this genome
* beta-Oxidation, acyl-CoA synthesis (M00086)
* Fatty acid biosynthesis, initiation (M00082)
* Fatty acid biosynthesis, elongation (M00083)
* beta-Oxidation (M00087)

Related pathways
* Citrate cycle (TCA cycle)
